One subsystem of bin_7_acI-B2_SEED_model (celawson87/reverseEcology), a genome-scale metabolic model of an organism or community that the file does not name: 8 reactions and 10 genes.
The model file names no subsystems; reactions are grouped by the subsystem or pathway that their identifiers have in BiGG, VMH, KEGG or MetaCyc, so a group may be only a fragment of its pathway.

reaction | equation | compartment | EC | gene rule | PMID
Sedoheptulose-7-phosphate:D-glyceraldehyde-3-phosphate | Sedoheptulose7-phosphate + Glyceraldehyde3-phosphate <-> D-Xylulose5-phosphate + ribose-5-phosphate | cytosol_0 | 2.2.1.1 | kb|g.261695.CDS.1606 | -
ATP:D-ribose-5-phosphate pyrophosphotransferase | ATP + ribose-5-phosphate <-> AMP + PRPP | cytosol_0 | 2.7.6.1 | kb|g.261695.CDS.726 | -
D-Ribose-5-phosphate ketol-isomerase | ribose-5-phosphate <-> D-Ribulose5-phosphate | cytosol_0 | 5.3.1.6 | kb|g.261695.CDS.86 or kb|g.261695.CDS.979 | -
Sedoheptulose-7-phosphate:D-glyceraldehyde-3-phosphate | Sedoheptulose7-phosphate + Glyceraldehyde3-phosphate <-> D-Erythrose4-phosphate + D-fructose-6-phosphate | cytosol_0 | 2.2.1.2 | kb|g.261695.CDS.1605 | -
beta-D-Glucose-6-phosphate:NADP+ 1-oxoreductase | NADP + beta-D-Glucose 6-phosphate <-> H+ + 6-phospho-D-glucono-1-5-lactone + NADPH | cytosol_0 | 1.1.1.49 | kb|g.261695.CDS.1163 | -
6-Phospho-D-glucono-1,5-lactone lactonohydrolase | H2O + 6-phospho-D-glucono-1-5-lactone -> H+ + 6-Phospho-D-gluconate | cytosol_0 | 3.1.1.31 | kb|g.261695.CDS.1165 | -
6-Phospho-D-gluconate:NADP+ 2-oxidoreductase (decarboxylating) | NADP + 6-Phospho-D-gluconate -> CO2 + D-Ribulose5-phosphate + NADPH | cytosol_0 | 1.1.1.44 | kb|g.261695.CDS.1164 | -
D-Glucono-1,5-lactone lactonohydrolase | H2O + Gluconolactone -> H+ + GLCN | cytosol_0 | 3.1.1.17 | kb|g.261695.CDS.1682 or kb|g.261695.CDS.389 | -

Genes: kb|g.261695.CDS.1606, kb|g.261695.CDS.1605, kb|g.261695.CDS.1163, kb|g.261695.CDS.1682, kb|g.261695.CDS.389, kb|g.261695.CDS.726, kb|g.261695.CDS.86, kb|g.261695.CDS.979, kb|g.261695.CDS.1164, kb|g.261695.CDS.1165

Subsystem: Pentose phosphate pathway